AGORA 1.03 Pediococcus pentosaceus ATCC 25745: genome-scale metabolic model of Pediococcus pentosaceus ATCC 25745
AGORA reconstructs the metabolism of human gut microbes semi-automatically (Magnusdottir et al. 2017, PMID 27893703).

The model has 1076 reactions, 955 metabolites and 567 genes. Metabolites by compartment: cytosol 817, extracellular space 138.

Subsystems (reactions, genes):
- Transport, extracellular: 151, 99
- Exchange/demand reaction: 149, 115
- Glycerophospholipid metabolism: 123, 19
- Fatty acid synthesis: 98, 6
- Cell wall biosynthesis: 70, 28
- Nucleotide interconversion: 63, 32
- Glycolysis/gluconeogenesis: 32, 41
- Pyrimidine synthesis: 24, 17
- Pentose phosphate pathway: 21, 23
- Peptide metabolism: 18, 1
- Starch and sucrose metabolism: 15, 7
- Folate metabolism: 15, 11
- Pyruvate metabolism: 14, 17
- Arginine and proline metabolism: 13, 13
- Vitamin B2 metabolism: 13, 14
- Aminosugar metabolism: 12, 14
- Pyrimidine catabolism: 12, 5
- NAD metabolism: 12, 8
- Purine synthesis: 11, 13
- Terpenoid backbone biosynthesis: 11, 3
- Fructose and mannose metabolism: 11, 14
- CoA synthesis: 10, 8
- Lysine metabolism: 9, 6
- Alanine and aspartate metabolism: 9, 8
- Thiamine metabolism: 9, 8
- Valine, leucine, and isoleucine metabolism: 8, 1
- Methionine and cysteine metabolism: 8, 6
- Glycine, serine, alanine, and threonine metabolism: 8, 9
- Citric acid cycle: 8, 4
- Galactose metabolism: 8, 10
- Pentose and glucuronate interconversions: 7, 12
- Vitamin B12 metabolism: 7, 2
- Propanoate metabolism: 6, 7
- Squalene and cholesterol synthesis: 6, 8
- Plant polysaccharide degradation: 6, 4
- Purine catabolism: 5, 11
- Butanoate metabolism: 5, 7
- Urea cycle: 5, 4
- Ubiquinone and other terpenoid-quinone biosynthesis: 5, 0
- Nucleotide salvage pathway: 4, 4
- Reactions with no subsystem: 4, 9
- Cholesterol metabolism: 4, 2
- Glyoxylate and dicarboxylate metabolism: 4, 3
- Vitamin B6 metabolism: 3, 2
- Inositol phosphate metabolism: 3, 1
- Benzoate degradation: 2, 2
- Tyrosine metabolism: 2, 3
- Fatty acid oxidation: 2, 4
- Glutathione metabolism: 2, 1
- Biotin metabolism: 2, 4
- Histidine metabolism: 2, 2
- Glutamate metabolism: 2, 2
- Miscellaneous: 2, 1
- Nitrogen metabolism: 2, 2
- Unassigned: 2, 2
- Sulfur metabolism: 2, 3
- Methane metabolism: 1, 1
- beta-Alanine metabolism: 1, 1
- tRNA Charging: 1, 1
- Biosynthesis of siderophore group nonribosomal peptides: 1, 1
- Lipopolysaccharide biosynthesis: 1, 1
- Phenylalanine metabolism: 1, 1
- Oxidative phosphorylation: 1, 1
- Vitamin A metabolism: 1, 2
- Lipoate metabolism: 1, 1
- Carbon fixation in photosynthetic organisms: 1, 1
- Selenoamino acid metabolism: 1, 1
- ROS detoxification: 1, 2
- Others: 1, 1
- CoA catabolism: 1, 1
- Bile acid synthesis: 1, 2

Biomass reaction biomass094: 0.0079397 10-Formyltetrahydrofolate + 0.0079397 2-Demethylmenaquinone 8 + 0.0079397 5-Methyltetrahydrofolate + 0.0079397 acyl carrier protein + 0.0018061 Peptidoglycan polymer (n subunits) + 0.0079397 Adenosylcobalamin + 0.0018061 Anteisoheptadecanoyllipoteichoic acid (n=24), linked, unsubstituted + 0.0018061 Anteisoheptadecanoyllipoteichoic acid (n=24), linked, N-acetyl-D-glucosamine + 0.0018061 Anteisoheptadecanoyllipoteichoic acid (n=24), linked, D-alanine substituted + 0.0018061 Anteisoheptadecanoyllipoteichoic acid (n=24), linked, glucose substituted + 0.26756 L-alanine + 0.0079397 S-Adenosyl-L-methionine + 0.1934 L-argininium(1+) + 0.14833 L-asparagine + 0.14833 L-aspartate(1-) + 41.2914 ATP + 0.0079397 calcium(2+) + 0.0079397 Chloride + 0.0085871 cardiolipin (tetraoctadecanoyl, n-C18:0) + 0.0085871 cardiolipin (14-methyl-hexadecanoyl, anteiso-C17) + 0.0085871 cardiolipin (15-methyl-hexadecanoyl, iso-C17) + 0.0079397 Coenzyme A + 0.0079397 Co2+ + 0.026124 CTP + 0.0079397 Cu2+ + 0.056954 L-cysteine + 0.016836 dATP + 0.010041 dCTP + 0.010041 dGTP + DNA replication + 0.016836 dTTP + 0.0079397 Flavin adenine dinucleotide oxidized + 0.0079397 Fe2+ + 0.0079397 Fe3+ + 0.26101 L-glutamine + 0.26101 L-glutamate(1-) + 0.40933 Glycine + 0.0018061 glycerol teichoic acid (n=45), linked, unsubstituted + 0.0018061 glycerol teichoic acid (n=45), linked, D-ala substituted + 0.0018061 glycerol teichoic acid (n=45), linked, glucose substituted + 0.0079397 Reduced glutathione + 0.042403 GTP + 41.257 proton + 0.081948 L-histidine + 0.0018061 Isoheptadecanoyllipoteichoic acid (n=24), linked, unsubstituted + 0.0018061 Isoheptadecanoyllipoteichoic acid (n=24), linked, N-acetyl-D-glucosamine + 0.0018061 Isoheptadecanoyllipoteichoic acid (n=24), linked, D-alanine substituted + 0.0018061 Isoheptadecanoyllipoteichoic acid (n=24), linked, glucose substituted + 0.27043 L-isoleucine + 0.0079397 potassium + 0.34746 L-leucine + 0.3237 L-lysinium(1+) + 0.1135 L-methionine + 0.0079397 magnesium + 0.0079397 Mn2+ + 0.0079397 Menaquinone 8 + 0.0079397 Nicotinamide adenine dinucleotide + 0.0079397 Nicotinamide adenine dinucleotide phosphate + 0.0085871 phosphatidylethanolamine (dioctadecanoyl, n-C18:0) + 0.0085871 Phosphatidylethanolamine (14-methyl-hexadecanoyl, anteiso-C17) + 0.0085871 Phosphatidylethanolamine (15-methyl-hexadecanoyl, iso-C17) + 0.0085871 Phosphatidylglycerol (dioctadecanoyl, n-C18:0) + 0.0085871 Phosphatidylglycerol (14-methyl-hexadecanoyl, anteiso-C17) + 0.0085871 Phosphatidylglycerol (15-methyl-hexadecanoyl, iso-C17) + 0.17619 L-phenylalanine + 0.0079397 Protoheme + 0.16103 L-proline + Protein biosynthesis + 0.0079397 Putrescine + 0.0079397 Pyridoxal 5-phosphate + 0.0079397 Ubiquinone-8 + 0.0079397 Riboflavin + RNA transcription + 0.21675 L-serine + 0.0079397 Siroheme + 0.0079397 sulfate + 0.0079397 Spermidine + 0.0018061 Stearoyllipoteichoic acid (n=24), linked, unsubstituted + 0.0018061 Stearoyllipoteichoic acid (n=24), linked, N-acetyl-D-glucosamine + 0.0018061 Stearoyllipoteichoic acid (n=24), linked, D-alanine substituted + 0.0018061 Stearoyllipoteichoic acid (n=24), linked, glucose substituted + 0.0018061 minor teichoic acid (acetylgalactosamine glucose phosphate, n=30) + 0.0079397 5,6,7,8-Tetrahydrofolate + 0.0079397 Thiamine diphosphate + 0.18684 L-threonine + 0.054496 L-tryptophan + 0.11104 L-tyrosine + 0.0018061 Undecaprenyl diphosphate + 0.028225 UTP + 0.30772 L-valine + 0.0079397 Zinc => 0.0072242 Peptidoglycan polymer (n-1 subunits) + 41.257 ADP + 0.0079397 apoprotein + Produced biomass + 0.0079397 Cobinamide + 0.0079397 5,6-Dimethylbenzimidazole + 45.354 Water + 41.2491 hydrogenphosphate + 0.1849 Diphosphate